EMBL GEMs Anaerococcus prevotii ACS 065 V Col13, a genome-scale metabolic model of Anaerococcus prevotii ACS 065 V Col13: subsystems with one or two reactions
The model file names no subsystems; reactions are grouped by the subsystem or pathway that their identifiers have in BiGG, VMH, KEGG or MetaCyc, so a group may be only a fragment of its pathway.

Transport, Outer Membrane
1. 1,4-alpha-D-glucan transport via diffusion (extracellular to periplasm) irreversible, EC 2.4.1.161
   1,4-alpha-D-glucan [extracellular space] => 1,4-alpha-D-glucan [periplasm]
2. 3OXOADPt LPAREN ex RPAREN
   3-Oxoadipate [extracellular space] <=> 3-Oxoadipate [periplasm]

Aromatic Compounds Degradation, B Ketoadipate pathway
1. 3-oxoadipate CoA-transferase, EC 2.8.3.6
   Succinyl-CoA + 3-Oxoadipate => 3-Oxoadipyl-CoA + Succinate  (cytosol)

Benzoate degradation
1. 3-oxoadipyl-CoA thiolase, EC 2.3.1.174
   CoA + 3-Oxoadipyl-CoA => Acetyl-CoA + Succinyl-CoA  (cytosol)
   Genes: WP_004834020.1

Fatty Acid Degradation
1. Acyl-CoA dehydrogenase (butanoyl-CoA), EC 1.3.99.2
   Crotonoyl-CoA + H+ + NADH => Butanoyl-CoA + NAD+  (cytosol)
   Genes: WP_004833796.1 or WP_004834044.1 or WP_004835481.1
2. Acyl-CoA dehydrogenase (hexanoyl-CoA), EC 1.3.1.44
   H+ + Trans-Hex-2-enoyl-CoA + NADH => Hexanoyl-CoA (n-C6:0CoA) + NAD+  (cytosol)
   Genes: WP_004834044.1 or WP_004835481.1

Pyruvate Met
1. Acylphosphatase (2), EC 3.6.1.7
   Acetyl phosphate + H2O => Acetate + H+ + Phosphate  (cytosol)
   Genes: WP_004834296.1

Nucleotides
1. Adenylate kinase (d form)
   DAMP + DATP <=> 2 DADP  (cytosol)
   Genes: WP_004834677.1
2. Adenylate kinase
   CTP + DCMP <=> CDP + DCDP  (cytosol)

Thiamine metabolism
1. 4 amino 5 hydroxymethyl 2 methylpyrimidine synthetase
   5-amino-1-(5-phospho-D-ribosyl)imidazole + 2 H+ => 4-Amino-5-hydroxymethyl-2-methylpyrimidine + Glycolaldehyde + Phosphate  (cytosol)
   Genes: WP_004834479.1

IMP Biosynthesis
1. Phosphoribosylaminoimidazole carboxylase, EC 4.1.1.21
   5-amino-1-(5-phospho-D-ribosyl)imidazole + CO2 <=> 5-amino-1-(5-phospho-D-ribosyl)imidazole-4-carboxylate + H+  (cytosol)
   Genes: WP_004834470.1

Glycerolipid metabolism
1. Alcohol dehydrogenase  glycerol  NADP, EC 1.1.1.72
   D-Glyceraldehyde + H+ + NADPH => Glycerol + NADP+  (cytosol)
   Genes: WP_004834922.1
2. D-Glyceraldehyde dehydrogenase, EC 1.2.1.3
   D-Glyceraldehyde + H2O + NAD+ => (R)-Glycerate + 2 H+ + NADH  (cytosol)
   Genes: WP_004833758.1

ATP-driven transport
1. L-arginine transport via ABC system, EC 3.6.3.21
   ATP [cytosol] + H2O [cytosol] + L-Arginine [extracellular space] => ADP [cytosol] + L-Arginine [cytosol] + H+ [cytosol] + Phosphate [cytosol]
2. Raffinose transport via ABC system (import)
   ATP [cytosol] + H2O [cytosol] + Raffinose [extracellular space] => ADP [cytosol] + H+ [cytosol] + Phosphate [cytosol] + Raffinose [cytosol]

Aromatic Compound degradation
1. Benzoylsuccinyl-CoA thiolase
   CoA + 4 H+ + O-Succinylbenzoyl-CoA <=> Succinyl-CoA + Benzoyl-CoA  (cytosol)
2. Succinyl:benzoate CoA transferase
   4 H+ + Succinyl-CoA + Benzoate <=> Succinate + Benzoyl-CoA  (cytosol)

Fatty acid synthesis
1. C180SN
   Acetoacetyl-ACP + 23 H+ + 7 Malonyl-[acyl-carrier protein] + 16 NADPH => 7 Acyl carrier protein + 7 CO2 + 8 H2O + 16 NADP+ + Octadecanoyl-ACP (n-C18:0ACP)  (cytosol)
2. Fatty acid biosynthesis (n-C20:0)
   3 H+ + Malonyl-[acyl-carrier protein] + 2 NADPH + Octadecanoyl-ACP (n-C18:0ACP) => Acyl carrier protein + CO2 + H2O + 2 NADP+ + Eicosanoyl-ACP (n-C20:0)  (cytosol)

Nitrogen metabolism
1. Carbamate kinase, EC 2.7.2.2
   ATP + CO2 + Ammonium <=> ADP + Carbamoyl phosphate + 2 H+  (cytosol)
   Genes: WP_004834957.1
2. Nitrite Reductase (Menaquinole-8, periplasm)
   3 Menaquinol 8 [cytosol] + 2 H+ [periplasm] + Nitrite [periplasm] => 3 Menaquinone 8 [cytosol] + 2 H2O [periplasm] + Ammonium [periplasm]

Riboflavin metabolism
1. GTP cyclohydrolase II
   GTP + 3 H2O => Formate + 2 H+ + Diphosphate + 2 5 Diamino 6 hydroxy 4 5 phosphoribosylamino pyrimidine  (cytosol)
   Genes: WP_004835207.1
2. Diaminohydroxyphosphoribosylaminopyrimidine deaminase
   H+ + H2O + 2 5 Diamino 6 hydroxy 4 5 phosphoribosylamino pyrimidine => 5-Amino-6-(5'-phosphoribosylamino)uracil + Ammonium  (cytosol)
   Genes: WP_004835283.1

Polyprenyl Metabolism
1. Decaprenyl synthase, EC 2.5.1.91
   Farnesyl diphosphate + 7 Isopentenyl diphosphate => 7 Diphosphate + All trans Decaprenyl diphosphate  (cytosol)
2. Undecaprenyl-diphosphate synthase
   Isopentenyl diphosphate + All trans Decaprenyl diphosphate => Diphosphate + Undecaprenyl diphosphate  (cytosol)
   Genes: WP_004834227.1

Fructose and mannose metabolism
1. D Fructose 1 phosphate D glyceraldehyde 3 phosphate lyase, EC 4.1.2.13
   D-Fructose 1-phosphate <=> Dihydroxyacetone phosphate + D-Glyceraldehyde  (cytosol)
   Genes: WP_004834281.1

Phosphate and sulfur
1. FmnRD dependent monooxygenase  methanesulfonate
   Methanesulfonate + O2 + Flavin mononucleotide reduced => Formaldehyde + FMN + H+ + H2O + Sulfite  (cytosol)

Membrane bioenergetics
1. FMN reductase  NADPH dependent
   FMN + H+ + NADPH => NADP+ + Flavin mononucleotide reduced  (cytosol)
   Genes: WP_004834473.1

Citric Acid Cycle
1. Fumarase, EC 4.2.1.2
   Fumarate + H2O <=> L-Malate  (cytosol)
   Genes: WP_004835524.1
2. Malate dehydrogenase, EC 1.1.1.37
   L-Malate + NAD+ <=> H+ + NADH + Oxaloacetate  (cytosol)
   Genes: WP_004835110.1

Putative Transporters
1. 4-aminobutyrate/glutamate antiport
   4-Aminobutanoate [cytosol] + L-Glutamate [extracellular space] <=> L-Glutamate [cytosol] + 4-Aminobutanoate [extracellular space]

Glutamate metabolism
1. Glutaminase, EC 6.3.5.5
   L-Glutamine + H2O => L-Glutamate + Ammonium  (cytosol)
   Genes: WP_004833867.1
2. Glutamate dehydrogenase  NAD, EC 1.4.1.4
   L-Glutamate + H2O + NAD+ => 2-Oxoglutarate + H+ + NADH + Ammonium  (cytosol)
   Genes: WP_004834884.1

Glyoxylate Metabolism
1. Glycerate kinase, EC 2.7.1.31
   ATP + (R)-Glycerate => 3-Phospho-D-glycerate + ADP + H+  (cytosol)
   Genes: WP_004835044.1

Glyoxylate and dicarboxylate metabolism
1. Glycolate oxidase, EC 1.1.3.15
   Glycolate + O2 => Glyoxylate + Hydrogen peroxide  (cytosol)
   Genes: WP_004834016.1
2. Serine-glyoxilate aminotransferase, EC 2.6.1.45
   Glyoxylate + L-Serine <=> Glycine + Hydroxypyruvate  (cytosol)

Glutathione metabolism
1. Glutathione peridoxase, EC 1.11.1.9
   2 Reduced glutathione + Hydrogen peroxide => Oxidized glutathione + 2 H2O  (cytosol)
   Genes: WP_004834777.1

Nitrite metabolism
1. Hydroxylamine reductase, EC 1.7.99.1
   2 H+ + NADH + Hydroxylamine => H2O + NAD+ + Ammonium  (cytosol)
   Genes: WP_004834719.1
2. NTRARz
   Nitrate + Reduced thioredoxin => H2O + Nitrite + Oxidized thioredoxin  (cytosol)
   Genes: WP_004835041.1

Murein Recycling
1. L-alanyl-gamma-L-glutamate peptidase, EC 3.4.13.18
   L-alanine-L-glutamate + H2O => L-Alanine + L-Glutamate  (cytosol)
   Genes: WP_004833838.1

Amino acids and related molecules
1. L methionine R oxide reductase  trdrd
   Reduced thioredoxin + L methionine R oxide => H2O + L-Methionine + Oxidized thioredoxin  (cytosol)
   Genes: WP_037371856.1
2. L methionine R oxide  H2O2
   Hydrogen peroxide + L-Methionine => H2O + L methionine R oxide  (cytosol)
   Genes: WP_037371856.1

Sulfur metabolism
1. Metanesulfonate reductase  NADPH2, EC 1.8.2.2
   3 H2O + 3 NADP+ + Methanethiol <=> 4 H+ + Methanesulfonate + 3 NADPH  (cytosol)
2. Thiosulfate Reductase, EC 2.8.1.3
   2 Reduced glutathione + Thiosulfate <=> Oxidized glutathione + Hydrogen sulfide + Sulfite  (cytosol)

NAD Metabolism
1. Nicotinate-mononucleotide adenylyltransferase, EC 6.3.5.1
   ATP + Deamino-NAD+ + L-Glutamine + H2O => AMP + L-Glutamate + H+ + NAD+ + Diphosphate  (cytosol)
   Genes: WP_004833793.1

Nicotinate and nicotinamide metabolism
1. NAPRTase, EC 2.4.2.11
   H+ + Nicotinate + 5-Phospho-alpha-D-ribose 1-diphosphate => Nicotinate D-ribonucleotide + Diphosphate  (cytosol)
   Genes: WP_004835433.1

Biomass and maintenance functions
1. Nucleoside-triphosphatase (ATP), EC 3.6.4.9
   ATP + H2O => ADP + H+ + Phosphate  (cytosol)
   Genes: WP_004835033.1 or WP_004835150.1 or WP_004835260.1
2. ATP maintenance requirement, EC 3.6.1.15, 3.6.1.3, 3.6.1.5
   ATP + H2O => ADP + H+ + Phosphate  (cytosol)
   Genes: none (spontaneous)

Nitrate Reduction Pathway
1. Nitrite Reductase (hydroxylamine forming)
   5 H+ + Nitrite + 2 Ferredoxin (reduced form 4:2) => H2O + 2 Ferredoxin (oxidized form 4:2) + Hydroxylamine  (cytosol)

Glycine, serine and threonine metabolism
1. 2-Oxobutanoate dehydrogenase, cytosolic
   2-Oxobutanoate + CoA + NAD+ => CO2 + NADH + Propanoyl-CoA  (cytosol)

Central Metabolism
1. 3-oxoacid CoA-transferase (Succinyl-CoA: acetoacetate), EC 2.8.3.5
   Acetoacetate + Succinyl-CoA => Acetoacetyl-CoA + Succinate  (cytosol)
   Genes: WP_004834021.1
2. Pyruvate,phosphate dikinase., EC 2.7.9.1
   ATP + Phosphate + Pyruvate => AMP + H+ + Phosphoenolpyruvate + Diphosphate  (cytosol)
   Genes: WP_004835360.1

TCA cycle
1. Pyruvate carboxylase, EC 6.4.1.1
   ATP + Bicarbonate + Pyruvate => ADP + H+ + Oxaloacetate + Phosphate  (cytosol)
   Genes: WP_004833814.1

Propanoate metabolism
1. Propionyl-CoA carboxylase, EC 6.4.1.3
   ATP + Bicarbonate + Propanoyl-CoA => ADP + H+ + (S)-Methylmalonyl-CoA + Phosphate  (cytosol)

Respiration
1. Polyphosphate kinase
   ATP + Diphosphate => ADP + Inorganic triphosphate  (cytosol)
   Genes: WP_004834013.1
2. Polyphosphate kinase
   ATP + Phosphate => ADP + Diphosphate  (cytosol)
   Genes: WP_004834013.1

Nucleotides and nucleic acids
1. Phosphoribosylaminoimidazole synthetase, EC 6.3.3.1
   ATP + 2-(Formamido)-N1-(5-phospho-D-ribosyl)acetamidine => ADP + 5-amino-1-(5-phospho-D-ribosyl)imidazole + H+ + Phosphate  (cytosol)
   Genes: WP_004834230.1

Histidine metabolism
1. Phosphoribosylpyrophosphate synthetase, EC 2.7.6.1
   ATP + Alpha-D-Ribose 5-phosphate <=> AMP + H+ + 5-Phospho-alpha-D-ribose 1-diphosphate  (cytosol)
   Genes: WP_004834573.1

Starch metabolism
1. Pullulane hydrolysis by alpha-1,6 pullulanase and ?
   399 H2O + Pullulan (n=1200 repeat units, alpha-1,4 and alph-1,6 bounds) => 400 Maltotriose  (extracellular space)
   Genes: WP_004834556.1

Raffinose Metabolism
1. Raffinose hydrolyzing enzyme, EC 3.2.1.26
   H2O + Raffinose => D-Fructose + Melibiose  (cytosol)
   Genes: WP_004834336.1

Glycogen and sucrose metabolism
1. Sucrose-phosphate phosphatase, EC 3.1.3.24
   H2O + Sucrose 6-phosphate => Phosphate + Sucrose  (cytosol)

Oxidoreduction of electron transfer metabolites
1. Succinyl-coA reductase (NADPH), EC 1.2.1.76
   H+ + NADPH + Succinyl-CoA <=> CoA + NADP+ + Succinic semialdehyde  (cytosol)

Lipopolysaccharide biosynthesis
1. DTDP-4-dehydrorhamnose reductase, EC 1.1.1.133
   DTDP-L-rhamnose + NADP+ <=> DTDP-4-dehydro-6-deoxy-L-mannose + H+ + NADPH  (cytosol)

Cofactor and Prosthetic Group Metabolism
1. Hydrogen peroxide reductase (thioredoxin), EC 1.11.1.16
   Hydrogen peroxide + Reduced thioredoxin => 2 H2O + Oxidized thioredoxin  (cytosol)
   Genes: WP_004833816.1 and WP_004834968.1

Glycine, serine, alanine, and threonine metabolism
1. Threonine aldolase, EC 4.1.2.5
   L-Threonine => Acetaldehyde + Glycine  (cytosol)
   Genes: WP_004833870.1

Valine, leucine, and isoleucine metabolism
1. L-threonine deaminase, EC 4.3.1.19
   L-Threonine => 2-Oxobutanoate + Ammonium  (cytosol)
   Genes: WP_004834501.1

Tryptophan metabolism
1. Tryptophan transaminase, EC 2.6.1.27
   2-Oxoglutarate + L-Tryptophan <=> L-Glutamate + Indolepyruvate  (cytosol)
   Genes: WP_037371497.1